Cardiolipin Biosynthesis CL(18:2(9Z,12Z)/20:3(11Z,14Z,17Z)/20:3(11Z,14Z,17Z)/22:6(4Z,7Z,10Z,13Z,16Z,19Z)) (PW338144)

Organism: Mus musculus
Category: Metabolic
Propagated by homology from PW249911

Description:
Cardiolipin (CL) is an important component of the inner mitochondrial membrane where it constitutes about 20% of the total lipid composition. It is essential for the optimal function of numerous enzymes that are involved in mitochondrial energy metabolism (Wikipedia). Cardiolipin biosynthesis occurs mainly in the mitochondria, but there also exists an alternative synthesis route for CDP-diacylglycerol that takes place in the endoplasmic reticulum. This second route may supplement this pathway. All membrane-localized enzymes are coloured dark green in the image. First, dihydroxyacetone phosphate (or glycerone phosphate) from glycolysis is used by the cytosolic enzyme glycerol-3-phosphate dehydrogenase [NAD(+)] to synthesize sn-glycerol 3-phosphate. Second, the mitochondrial outer membrane enzyme glycerol-3-phosphate acyltransferase esterifies an acyl-group to the sn-1 position of sn-glycerol 3-phosphate to form 1-acyl-sn-glycerol 3-phosphate (lysophosphatidic acid or LPA). Third, the enzyme 1-acyl-sn-glycerol-3-phosphate acyltransferase converts LPA into phosphatidic acid (PA or 1,2-diacyl-sn-glycerol 3-phosphate) by esterifying an acyl-group to the sn-2 position of the glycerol backbone. PA is then transferred to the inner mitochondrial membrane to continue cardiolipin synthesis. Fourth, magnesium-dependent phosphatidate cytidylyltransferase catalyzes the conversion of PA into CDP-diacylglycerol. Fifth, CDP-diacylglycerol--glycerol-3-phosphate 3-phosphatidyltransferase synthesizes phosphatidylglycerophosphate (PGP). Sixth, phosphatidylglycerophosphatase and protein-tyrosine phosphatase dephosphorylates PGP to form phosphatidylglycerol (PG). Last, cardiolipin synthase catalyzes the synthesis of cardiolipin by transferring a phosphatidyl group from a second CDP-diacylglycerol to PG. It requires a divalent metal cation cofactor.

Reactions among these elements:
1. Dihydroxyacetone phosphate + NADH => Glycerol 3-phosphate + NAD; catalyst: Glycerol-3-phosphate dehydrogenase [NAD(+)], cytoplasmic (Gpd1)
2. Linoleoyl-CoA + Glycerol 3-phosphate => Coenzyme A + LysoPA(18:2(9Z,12Z)/0:0); catalyst: Glycerol-3-phosphate acyltransferase (Gpam), glycerol-3-phosphate acyltransferase

Proteins:
Glycerol-3-phosphate dehydrogenase [NAD(+)], cytoplasmic (Gpd1, P13707); Glycerol-3-phosphate dehydrogenase [NAD(+)], cytoplasmic (Gpd1, Q5DTS5); 1-Acyl-sn-glycerol-3-phosphate acyltransferase epsilon (Agpat5, Q9D1E8); 1-acyl-sn-glycerol-3-phosphate acyltransferase epsilon (Agpat5, Q8CGN6); Phosphatidate cytidylyltransferase 2 (Cds2, Q99L43); Phosphatidate cytidylyltransferase 2 (Cds2, Q6NSU1); CDP-diacylglycerol--glycerol-3-phosphate 3-phosphatidyltransferase, mitochondrial (Pgs1, Q8BHF7); CDP-diacylglycerol--glycerol-3-phosphate 3-phosphatidyltransferase, mitochondrial (Pgs1, Q8R4R7); Phosphatidylglycerophosphatase and protein-tyrosine phosphatase 1 (Ptpmt1, Q66GT5); Phosphatidylglycerophosphatase and protein-tyrosine phosphatase 1 (Ptpmt1, Q9D622); Glycerol-3-phosphate acyltransferase; Cardiolipin synthase

Genes in the diagram:
Gpam, Crls1

Metabolites:
Coenzyme A; Cytidine monophosphate; Cytidine triphosphate; Dihydroxyacetone phosphate; Eicosatrienoyl-CoA; Glycerol 3-phosphate; Hydrogen Ion; Linoleoyl-CoA; LysoPA(18:2(9Z,12Z)/0:0); NAD; NADH; PG(16:0/16:0); Phosphate; Pyrophosphate; Water